Naphthalene degradation in Bacillus amyloliquefaciens XH7
Subsystem of AGORA2 Bacillus amyloliquefaciens XH7, a genome-scale metabolic model of Bacillus amyloliquefaciens XH7, version 2.01. It holds 5 reactions and 4 genes.

reaction | equation | compartment | EC | gene rule | PMID
HSNOOX: salicylate,NADH:oxygen oxidoreductase | 4-Hydroxymethylsalicylate + 2 H+ + NADH + O2 -> 4-Hydroxymethylcatechol + CO2 + H2O + NAD+ | cytosol | 1.14.13.1 | BAXH7_RS03350 | -
MCREAOOX: salicylate,NADH:oxygen oxidoreductase | 2 H+ + m-Cresotic acid + NADH + O2 -> 4-Methylcatechol + CO2 + H2O + NAD+ | cytosol | 1.14.13.1 | BAXH7_RS03350 | -
NP2MSUCCS: Spore photoproduct lyase (EC 4.1.99.-) | 2-Methylnaphthalene + Fumarate -> Naphthyl-2-methyl-succinic acid | cytosol | 4.1.99.- | BAXH7_RS09885 | -
SNCOAT: Acetyl-CoA:acetoacetyl-CoA transferase, alpha subunit (EC 2.8.3.8) | Naphthyl-2-methyl-succinic acid + Succinyl-CoA <-> Naphthyl-2-methyl-succinyl-CoA + Succinate | cytosol | 2.8.3.- | BAXH7_RS07090 and BAXH7_RS07095 | -
SNOOX: salicylate,NADH:oxygen oxidoreductase | 3-Methylsalicylate + 2 H+ + NADH + O2 -> 3-Methylcatechol + CO2 + H2O + NAD+ | cytosol | 1.14.13.1 | BAXH7_RS03350 | -

Genes: BAXH7_RS03350, BAXH7_RS09885, BAXH7_RS07090, BAXH7_RS07095